NAD salvage pathway I (PNC VI cycle) in Ectocarpus
Subsystem of 16bestgem Ectocarpus sp6 SP, a genome-scale metabolic model of Ectocarpus. It holds 4 reactions and 5 genes.

1. Nicotinate D-ribonucleotide:pyrophosphate phosphoribosyltransferase
   nicotinate + 5-phospho-α-D-ribose 1-diphosphate + ATP + H2O => phosphate + β-nicotinate D-ribonucleotide + diphosphate + ADP  (cytosol)
   Genes: Ecto_sp6_S_contig3_8951_1

2. ATP:nicotinamide-nucleotide adenylyltransferase
   β-nicotinate D-ribonucleotide + ATP + H+ => nicotinate adenine dinucleotide + diphosphate  (cytosol)
   Genes: (Ecto_sp6_S_contig25_7593_1) or (Ecto_sp6_S_contig51_13655_1) or (Ecto_sp6_S_contig100_743_1)

3. Deamido-NAD+:L-glutamine amido-ligase (AMP-forming)
   ATP + nicotinate adenine dinucleotide + L-glutamine + H2O => H+ + L-glutamate + AMP + diphosphate + NAD+  (cytosol)
   Genes: Ecto_sp6_S_contig9_18245_1

4. NAD+ synthase
   ammonium + ATP + nicotinate adenine dinucleotide => H+ + AMP + diphosphate + NAD+  (cytosol)
   Genes: Ecto_sp6_S_contig9_18245_1